Path2Models BMID000000140727: D-Glutamine and D-glutamate metabolism
Organism: Aminobacterium colombiense (strain DSM 12261 / ALA-1)
6 reactions and 17 genes.
The model assigns no subsystems; reactions are grouped by the KEGG pathway of their KEGG reaction, so a group may be only a fragment of its pathway. Arrows are two-way because the pipeline did not curate directions.

- H(+) + ADP + phosphate + UDP-N-acetylmuramoyl-L-alanyl-D-glutamate(4-) ⇌ UDP-N-acetylmuramoyl-L-alaninate(3-) + ATP + D-glutamate in the intracellular. UDP-N-acetylmuramoyl-L-alanine:D-glutamate ligase(ADP-forming) (EC 6.3.2.9), encoded by murD or MetaCyc_GHQ0_853_MONOMER. KEGG R02783.
- L-glutamate ⇌ D-glutamate in the intracellular. glutamate racemase (EC 5.1.1.3), encoded by MetaCyc_GHQ0_1535_MONOMER. KEGG R00260.
- H(+) + UDP-N-acetylmuramoyl-L-alaninate(3-) + ADP + phosphate ⇌ ATP + L-alanine zwitterion + UDP-N-acetyl-alpha-D-muramate in the intracellular. UDP-N-acetylmuramate:L-alanine ligase (ADP-forming) (EC 6.3.2.8), encoded by murC or MetaCyc_GHQ0_856_MONOMER. KEGG R03193.
- H2O + L-glutamine zwitterion ⇌ NH4(+) + L-glutamate in the intracellular. L-Glutamine amidohydrolase (EC 1.4.1.13, 1.4.7.1, 3.5.1.2, 3.5.1.38, 4.3.3.6, 6.3.5.4, 6.3.5.5), encoded by AMICO_RS07215 or MetaCyc_GHQ0_566_MONOMER or MetaCyc_GHQ0_964_MONOMER or MetaCyc_GHQ0_1423_MONOMER. KEGG R00256.
- H2O + NAD(+) + L-glutamate ⇌ H(+) + NADH(2-) + NH4(+) + 2-oxoglutarate in the intracellular. L-glutamate:NAD+ oxidoreductase (deaminating) (EC 1.4.1.2, 1.4.1.3, 1.4.1.4), encoded by AMICO_RS01885 or AMICO_RS00680 or AMICO_RS01860 or AMICO_RS02600 or AMICO_RS06020 or gltA or AMICO_RS08180 or AMICO_RS08915. KEGG R00243.
- H2O + NADP(+) + L-glutamate ⇌ H(+) + NH4(+) + 2-oxoglutarate + NADPH in the intracellular. L-Glutamate:NADP+ oxidoreductase (deaminating) (EC 1.4.1.13, 1.4.1.2, 1.4.1.3, 1.4.1.4), encoded by AMICO_RS01885 or AMICO_RS00680 or AMICO_RS01860 or AMICO_RS02600 or AMICO_RS06020 or gltA or AMICO_RS08180 or AMICO_RS08915 or MetaCyc_GHQ0_1423_MONOMER. KEGG R00248.

Genes: AMICO_RS01885, AMICO_RS00680, AMICO_RS01860, AMICO_RS02600, AMICO_RS06020, gltA, AMICO_RS08180, AMICO_RS08915, MetaCyc_GHQ0_1423_MONOMER, murC, MetaCyc_GHQ0_856_MONOMER, murD, MetaCyc_GHQ0_853_MONOMER, AMICO_RS07215, MetaCyc_GHQ0_566_MONOMER, MetaCyc_GHQ0_964_MONOMER, MetaCyc_GHQ0_1535_MONOMER